Pyruvate metabolism - Campylobacter jejuni subsp. jejuni 00-2426
KEGG pathway cjej00620
Organism: Campylobacter jejuni subsp. jejuni 00-2426 (Prokaryotes > Bacteria > Campylobacterota > Campylobacter)
Derived from the reference map by orthology, which does not show that the pathway is active here.
Class: Metabolism > Carbohydrate metabolism

## Reactions
* Pyruvate <=> Acetyl-CoA. 2 Reduced ferredoxin + Acetyl-CoA + CO2 + 2 H+ <=> 2 Oxidized ferredoxin + Pyruvate + CoA (R01196, EC 1.2.7.1, 1.2.7.11). Catalysed by 2-oxoglutarate/2-oxoacid ferredoxin oxidoreductase subunit alpha: N564_00522; 2-oxoglutarate/2-oxoacid ferredoxin oxidoreductase subunit beta: N564_00523; pyruvate-ferredoxin/flavodoxin oxidoreductase: N564_01468.
* Pyruvate <=> Acetyl-CoA. Pyruvate + CoA + Oxidized flavodoxin <=> Acetyl-CoA + CO2 + Reduced flavodoxin (R10866, EC 1.2.8.1). Catalysed by pyruvate-ferredoxin/flavodoxin oxidoreductase: N564_01468.
* (S)-Malate <=> Pyruvate + CO2. (S)-Malate + NADP+ <=> Pyruvate + CO2 + NADPH + H+ (R00216, EC 1.1.1.40). Catalysed by malate dehydrogenase (oxaloacetate-decarboxylating)(NADP+): N564_01305.
* Acetyl phosphate <=> Acetate. ATP + Acetate <=> ADP + Acetyl phosphate (R00315, EC 2.7.2.1). Catalysed by acetate kinase: N564_00672.
* Oxaloacetate <=> (S)-Malate. (S)-Malate + NAD+ <=> Oxaloacetate + NADH + H+ (R00342, EC 1.1.1.37). Catalysed by malate dehydrogenase: N564_00518.
* Phosphoenolpyruvate => Pyruvate. ATP + Pyruvate <=> ADP + Phosphoenolpyruvate (R00200, EC 2.7.1.40). Catalysed by pyruvate kinase: N564_00375.
* Acetate <=> Acetyl adenylate. ATP + Acetate <=> Diphosphate + Acetyl adenylate (R00316, EC 6.2.1.1). Catalysed by acetyl-CoA synthetase: N564_01528.
* Acetyl adenylate <=> Acetyl-CoA. Acetyl adenylate + CoA <=> AMP + Acetyl-CoA (R00236, EC 6.2.1.1). Catalysed by acetyl-CoA synthetase: N564_01528.
* Pyruvate => Oxaloacetate. ATP + Pyruvate + HCO3- <=> ADP + Orthophosphate + Oxaloacetate (R00344, EC 6.4.1.1). Catalysed by pyruvate carboxylase subunit A: N564_01004; pyruvate carboxylase subunit B: N564_00900.
* Acetyl-CoA => Malonyl-CoA. ATP + Acetyl-CoA + HCO3- <=> ADP + Orthophosphate + Malonyl-CoA (R00742, EC 6.4.1.2). Catalysed by acetyl-CoA carboxylase, biotin carboxylase subunit: N564_01308; acetyl-CoA carboxylase carboxyl transferase subunit alpha: N564_00425; acetyl-CoA carboxylase carboxyl transferase subunit beta: N564_00120; acetyl-CoA carboxylase biotin carboxyl carrier protein: N564_01309.
* Acetyl-CoA => alpha-Isopropylmalate. alpha-Isopropylmalate + CoA <=> Acetyl-CoA + 3-Methyl-2-oxobutanoic acid + H2O (R01213, EC 2.3.3.13). Catalysed by 2-isopropylmalate synthase: N564_01715, N564_00530.
* (R)-Lactate => Pyruvate. (R)-Lactate + Acceptor <=> Pyruvate + Reduced acceptor (R00297, EC 1.1.99.6). Catalysed by D-lactate dehydrogenase: N564_01572.
* Oxaloacetate <=> Phosphoenolpyruvate. ATP + Oxaloacetate <=> ADP + Phosphoenolpyruvate + CO2 (R00341, EC 4.1.1.49). Catalysed by phosphoenolpyruvate carboxykinase (ATP): N564_00899.
* Phosphoenolpyruvate => Pyruvate. Nucleoside triphosphate + Pyruvate <=> NDP + Phosphoenolpyruvate (R02320, EC 2.7.1.40). Catalysed by pyruvate kinase: N564_00375.
* (S)-Malate <=> Fumarate. (S)-Malate <=> Fumarate + H2O (R01082, EC 4.2.1.2). Catalysed by fumarate hydratase, class II: fumC (N564_01360).
* Fumarate => Succinate. Quinone + Succinate <=> Hydroquinone + Fumarate (R02164, EC 1.3.5.1). Catalysed by succinate dehydrogenase flavoprotein subunit: N564_00392; succinate dehydrogenase iron-sulfur subunit: frdB (N564_00393); succinate dehydrogenase subunit C: N564_00391.
* (S)-Malate <=> Oxaloacetate. (S)-Malate + FAD <=> Oxaloacetate + FADH2 (R01257, EC 1.1.5.4). Catalysed by malate dehydrogenase (quinone): N564_00376.
* (S)-Lactate <=> Pyruvate. (S)-Lactate + NAD+ <=> Pyruvate + NADH + H+ (R00703, EC 1.1.1.27). Catalysed by L-lactate dehydrogenase: N564_01129.
* Ethanol <=> Acetaldehyde. Ethanol + NADP+ <=> Acetaldehyde + NADPH + H+ (R00746, EC 1.1.1.2). Catalysed by alcohol dehydrogenase (NADP+): N564_01539.
* (R)-S-Lactoylglutathione => (R)-Lactate. (R)-S-Lactoylglutathione + H2O <=> Glutathione + (R)-Lactate (R01736, EC 3.1.2.6). Catalysed by hydroxyacylglutathione hydrolase: N564_00788.
* Methylglyoxal => Pyruvate. Methylglyoxal + NAD+ + H2O <=> Pyruvate + NADH + H+ (R00203, EC 1.2.1.22). Catalysed by lactaldehyde dehydrogenase / glycolaldehyde dehydrogenase: N564_00476.
* (S)-Lactaldehyde => (S)-Lactate. (S)-Lactaldehyde + NAD+ + H2O <=> (S)-Lactate + NADH + H+ (R01446, EC 1.2.1.22). Catalysed by lactaldehyde dehydrogenase / glycolaldehyde dehydrogenase: N564_00476.

## Modules complete in this genome
* Pyruvate oxidation, pyruvate => acetyl-CoA (M00307)
